Tyrosine metabolism in Enterococcus faecalis T7
Subsystem of AGORA2 Enterococcus faecalis T7, a genome-scale metabolic model of Enterococcus faecalis T7, version 2.01. It holds 5 reactions and 7 genes.

1. 3-Hydroxy-L-Tyrosine Carboxy-Lyase (3HLYTCL), EC 4.1.1.28
   L-dopa + H+ -> CO2 + Dopamine  (cytosol)
   Genes: 1169254.3.870.peg

2. prephenate dehydrogenase (PPND), EC 1.3.1.12
   NAD+ + Prephenate -> 3-(4-hydroxyphenyl)pyruvate + CO2 + NADH  (cytosol)
   Genes: 1169254.3.1789_15.peg

3. Tyrosine Transaminase (TYRTA), EC 2.6.1.1, 2.6.1.5, 2.6.1.57, 2.6.1.9
   2-Oxoglutarate + L-tyrosine <-> 3-(4-hydroxyphenyl)pyruvate + L-glutamate  (cytosol)
   Genes: 1169254.3.1201_21.peg or 1169254.3.150_21.peg or 1169254.3.2374_21.peg or 1169254.3.491_16_21.peg or 1169254.3.491_16_21.peg

4. PrephenateNADP+ oxidoreductase(decarboxylating) (PPND2), EC 1.3.1.13
   NADP+ + Prephenate -> 3-(4-hydroxyphenyl)pyruvate + CO2 + NADPH  (cytosol)
   Genes: WUE_RS13225

5. L-Tyrosine Carboxy-Lyase (TYRCBOX), EC 4.1.1.25, 4.1.1.28
   H+ + L-tyrosine -> CO2 + Tyramine  (cytosol)
   Genes: 1169254.3.870.peg